AGORA2 Cutibacterium acnes HL097PA1, a genome-scale metabolic model of Cutibacterium acnes HL097PA1: subsystems with one or two reactions

Carbon fixation pathways in prokaryotes
1. 3-Hydroxypropionyl-CoA hydro-lyase
   3-hydroxypropanoyl-CoA(4-) ⇌ H2O + acryloyl-CoA(4-)  (cytosol)
   Genes: WP_002523430.1

Aminobenzoate degradation
1. 4-Nitrophenyl phosphate phosphohydrolase, EC 3.1.3.1, 3.1.3.2, 3.1.3.41
   4-nitrophenyl phosphate(2-) + H2O → H+ + phosphate + 4-Hydroxynitrobenzene, p-Nitrophenol  (cytosol)
   Genes: WP_002522791.1 or WP_002515873.1 or WP_002522851.1 or WP_002524158.1
2. Dihydrophloroglucinol hydrolase
   Dihydrophloroglucinol + H2O ⇌ 3-Hydroxy-5-oxohexanoate + H+  (cytosol)
   Genes: HMPREF9344_RS07350

Plant polysaccharide degradation
1. UDP-apiose:apigenin 7-O-beta-D-glucoside 2-O-beta-D-apiofuranosyltransferase
   Apigenin 7-O-beta-D-glucoside + UDP-apiose ⇌ Apigenin 7-O-[beta-D-apiosyl-(1->2)-beta-D-glucoside] + H+ + UDP  (cytosol)
   Genes: HMPREF9344_RS02195

Butanoate metabolism
1. acyl-CoA dehydrogenase (butanoyl-CoA), EC 1.3.8.1
   crotonoyl-CoA(4-) + H+ + NADH ⇌ Butanoyl-CoA + NAD+  (cytosol)
   Genes: HMPREF9344_RS10005
2. acetoin dehydrogenase complex, EC 2.3.1.190
   (R)-Acetoin + CoA + NAD+ ⇌ Acetaldehyde + Acetyl-CoA + H+ + NADH  (cytosol)

Polycyclic aromatic hydrocarbon degradation
1. anthracene cis-1,2-dihydrodiol:NAD+ 1,2-oxidoreductase
   cis-1,2-Anthracenediol + NAD+ ⇌ 1,2-Anthracenediol + H+ + NADH  (cytosol)
   Genes: WP_002523222.1

Ether lipid metabolism
1. Acyl-CoA:1-O-alk-1-enyl-glycero-3-phosphocholine 2-O-acyltransferase
   Acyl coenzyme A + 1-Alkenylglycerophosphocholine ⇌ Choline plasmalogen + CoA + H+  (cytosol)
   Genes: WP_002550612.1

Stilbene, coumarine and lignin synthesis
1. Beta-D-Glucosyl-2-Coumarinate Glucohydrolase, EC 3.2.1.21
   cis-beta-D-Glucosyl-2-hydroxycinnamate + H2O → cis-2-coumarate + D-glucose + H+  (cytosol)
   Genes: HMPREF9344_RS01690 or WP_002523941.1

Atrazine degradation
1. biuret amidohydrolase
   Biuret + H2O ⇌ Allophanate + Ammonium  (cytosol)
   Genes: WP_002516961.1 or HMPREF9344_RS06290
2. Biuret amidohydrolase
   Biuret + H2O + H+ ⇌ CO2 + Ammonium + Urea  (cytosol)
   Genes: WP_002516961.1 or HMPREF9344_RS06290

C5-branched dibasic acid metabolism
1. (3S)-citryl-CoA oxaloacetate-lyase (acetyl-CoA-forming)
   (3S)-Citryl-CoA ⇌ Acetyl-CoA + H+ + Oxaloacetate  (cytosol)
   Genes: HMPREF9344_RS09785 or WP_002517973.1

Oxidative phosphorylation
1. Cytochrome Cbb3 oxidase (Ubiquinol), EC 1.10.3.10
   4 H+ [cytosol] + 0.5 O2 [cytosol] + Ubiquinol-8 [cytosol] → H2O [cytosol] + 4 H+ [extracellular space] + Ubiquinone-8 [cytosol]
   Genes: 765064.3.1753_5.peg or 765064.3.1754_6.peg or 765064.3.1755_8.peg or 765064.3.1768_7.peg
2. Inorganic Diphosphatase, EC 3.6.1.1
   H2O + Diphosphate → H+ + 2 phosphate  (cytosol)
   Genes: HMPREF9344_RS08080 or WP_002512977.1

Cyanoamino acid metabolism
1. Cyanoglycoside glucohydrolase
   Cyanoglucoside + H2O ⇌ Cyanohydrin + D-glucose  (cytosol)
   Genes: HMPREF9344_RS01690 or WP_002523941.1
2. (Z)-phenylacetaldehyde-oxime hydro-lyase
   (Z)-Phenylacetaldehyde oxime ⇌ Benzyl cyanide + H2O  (cytosol)
   Genes: HMPREF9344_RS09695 or WP_002541845.1 or WP_002522811.1

Benzoate degradation
1. 4-Carboxy-2-hydroxymuconate semialdehyde Hydrolase
   4-Carboxy-2-hydroxymuconate semialdehyde + H2O ⇌ 4-Carboxy-2-oxo-4-pentenoate + Formate + H+  (cytosol)
   Genes: HMPREF9344_RS07350
2. 4-carboxymuconolactone decarboxylase, EC 4.1.1.44
   2-Carboxy-2,5-dihydro-5-oxofuran-2-acetate + H+ → 5-Oxo-4,5-dihydrofuran-2-acetate + CO2  (cytosol)
   Genes: WP_002516614.1

Toluene degradation
1. 4-Carboxymethyl-4-methylbut-2-en-1,4-olide methylmutase
   4-Methylmuconolactone ⇌ 3-Methylmuconolactone  (cytosol)
   Genes: WP_002523562.1

Nicotine degradation
1. 2,6-dihydroxypseudooxynicotine hydrolase
   2,6-Dihydroxypseudooxynicotine + H2O ⇌ 2,6-Dihydroxypyridine + 4-Methylaminobutyrate + H+  (cytosol)
   Genes: HMPREF9344_RS07350
2. 2,3-Dimethylmalate pyruvate-lyase
   2,3-Dimethylmalate ⇌ Propionate + Pyruvate  (cytosol)
   Genes: WP_002550732.1

Heparan sulfate degradation
1. B-galactosidase (Lactulose)
   H2O + Lactulose → D-Fructose + D-Galactose  (cytosol)
   Genes: 765064.3.1545_12.peg

tRNA Charging
1. glutamyl-tRNA reductase, EC 1.2.1.70
   L-Glutamyl-tRNA(Glu) + H+ + NADPH → L-Glutamate 1-semialdehyde + NADP+ + tRNA (Glu)  (cytosol)
   Genes: HMPREF9344_RS07860 or WP_002523019.1
2. Glutamyl-tRNA synthetase, EC 6.1.1.17
   ATP + L-glutamate + tRNA (Glu) → AMP + L-Glutamyl-tRNA(Glu) + Diphosphate  (cytosol)
   Genes: HMPREF9344_RS04770

Geraniol degradation
1. geranial:NAD+ oxidoreductase
   H2O + NAD+ + trans-Citral ⇌ Geranic acid + 2 H+ + NADH  (cytosol)
   Genes: WP_002523027.1 or HMPREF9344_RS07810

Tetrahydrobiopterin metabolism
1. GTP Cyclohydrolase I, EC 3.5.4.16
   GTP + H2O → 7,8-dihydroneopterin 3-triphosphate(4-) + Formate + H+  (cytosol)
   Genes: 765064.3.655_1.peg
2. Tetrahydrobiopterin-4A-Carbinolamine Dehydratase
   4a-hydroxytetrahydrobiopterin → 6,7-dihydrobiopterin + H2O  (cytosol)
   Genes: WP_002523059.1

Xylene degradation
1. 2-Hydroxy-6-oxo-7-methylocta-2,4-dienoate acylhydrolase
   2-Hydroxy-6-oxo-7-methylocta-2,4-dienoate + H2O ⇌ H+ + Isobutyrate, 2-Methylpropanoate + 2-Oxopent-4-enoate  (cytosol)
   Genes: HMPREF9344_RS07350
2. 2-hydroxymuconic semi-aldehyde (m-xylene)
   Acetate + H+ + 2-Oxopent-4-enoate ⇌ 2-Hydroxy-6-oxo-hept-2,4-dienoate + H2O  (cytosol)
   Genes: HMPREF9344_RS07350

Ascorbate and aldarate metabolism
1. L-Gulono-1,4-lactone lactonohydrolase
   L-gulono-1,4-lactone + H2O ⇌ L-gulonate + H+  (cytosol)
   Genes: WP_002523154.1 or WP_002524074.1

Histone phosphorylation
1. [Protein]-L-serine epimerase
   Protein serine ⇌ [Protein]-D-serine  (cytosol)
   Genes: HMPREF9344_RS03895 or WP_002523589.1

Limonene and pinene degradation
1. cis-2-Methyl-5-isopropylhexa-2,5-dienal dehydrogenase
   cis-2-Methyl-5-isopropylhexa-2,5-dienal + H2O + NAD+ ⇌ cis-2-Methyl-5-isopropylhexa-2,5-dienoic acid + 2 H+ + NADH  (cytosol)
   Genes: WP_002523027.1 or HMPREF9344_RS07810
2. trans-2-Methyl-5-isopropylhexa-2,5-dienal dehydrogenase
   H2O + NAD+ + trans-2-Methyl-5-isopropylhexa-2,5-dienal ⇌ 2 H+ + NADH + trans-2-Methyl-5-isopropylhexa-2,5-dienoic acid  (cytosol)
   Genes: WP_002523027.1 or HMPREF9344_RS07810

Primary amine metabolism
1. N-Methyl-2-oxoglutaramate methylamidohydrolase
   H2O + N-Methyl-2-oxoglutaramate ⇌ 2-Oxoglutarate + methylammonium  (cytosol)
   Genes: WP_002522571.1

Nitrogen metabolism
1. Cytochrome cd1 nitrite reductase (EC:1.7.2.1)
   Ferricytochrome c + H2O + Nitric oxide ⇌ Ferrocytochrome C + 2 H+ + Nitrite  (cytosol)
   Genes: 765064.3.481_43.peg

Oxalate metabolism
1. Oxalate:CoA ligase (AMP-forming), EC 6.2.1.8
   ATP + CoA + H+ + oxalate(2-) ⇌ AMP + oxalyl-CoA + Diphosphate  (cytosol)
   Genes: HMPREF9344_RS07370 or WP_002515055.1

Vitamin A metabolism
1. Retinol Dehydrogenase (All-Trans), EC 1.1.1.1, 1.1.1.105
   NAD+ + All-trans-Retinol ⇌ H+ + NADH + All-trans-Retinal  (cytosol)
   Genes: HMPREF9344_RS06785 or HMPREF9344_RS10815 or WP_002523864.1 or HMPREF9344_RS09165 or WP_002523156.1 or HMPREF9344_RS0111705
2. Retinol Isomerase (11-Cis), EC 5.2.1.7
   All-trans-Retinol ⇌ 11-cis-retinol  (cytosol)
   Genes: WP_002515576.1

Carbon fixation in photosynthetic organisms
1. Sedoheptulose 1,7-bisphosphate 1-phosphohydrolase
   H2O + Sedoheptulose 1,7-bisphosphate → phosphate + Sedoheptulose 7-phosphate  (cytosol)
   Genes: WP_002524094.1

Taurine and hypotaurine metabolism
1. L-arginine:taurine amidinotransferase
   L-arginine + Taurine ⇌ Ornithine + Taurocyamine  (cytosol)
   Genes: HMPREF9344_RS07200 or WP_002523101.1

ROS detoxification
1. hydrogen peroxide reductase (thioredoxin), EC 1.11.1.7
   Hydrogen peroxide + Reduced thioredoxin → 2 H2O + Oxidized thioredoxin  (cytosol)
   Genes: WP_002519273.1 or HMPREF9344_RS07060 or WP_002523030.1
2. Hydrogen-Peroxide:Hydrogen-Peroxide Oxidoreductase Ec:1.11.1.6
   2 Hydrogen peroxide → 2 H2O + O2  (cytosol)
   Genes: (HMPREF9344_RS08820 or WP_002515777.1) or (HMPREF9344_RS08820 or WP_002515777.1)

CoA catabolism
1. ATP:Pantothenate 4-Phosphotransferase, EC 2.7.1.33
   N-[(R)-pantothenoyl]-L-cysteinate + ATP ⇌ N-((R)-4-Phosphopantothenoyl)-L-cysteine + ADP + H+  (cytosol)
   Genes: HMPREF9344_RS04475

Bile acid synthesis
1. Alcohol Dehydrogenase Bile Acid Biosynthesis
   NAD+ + 5beta-cholestane-3alpha,7alpha,26-triol ⇌ H+ + NADH + 3alpha,7alpha-dihydroxy-5beta-cholestan-26-al  (cytosol)
   Genes: HMPREF9344_RS0111705 or HMPREF9344_RS06785 or HMPREF9344_RS10815 or WP_002523864.1 or WP_002523156.1 or HMPREF9344_RS09165